One subsystem of SRR9205822.asm1 (Gibbons-Lab/2021_microbiome_course_data), a genome-scale metabolic model of an organism or community that the file does not name: 18 reactions and 24 genes.
The model file names no subsystems; reactions are grouped by the subsystem or pathway that their identifiers have in BiGG, VMH, KEGG or MetaCyc, so a group may be only a fragment of its pathway.

- Acetate + ATP <=> Acetyl-adenylate + Diphosphate in the cytosol. AADb, encoded by k141_95_246.
- Acetyl-adenylate + Coenzyme A <=> Acetyl-CoA + AMP in the cytosol. AADa, encoded by k141_95_246.
- Acetaldehyde + Coenzyme A + Nicotinamide adenine dinucleotide <=> Acetyl-CoA + H+ + Nicotinamide adenine dinucleotide - reduced in the cytosol. Acetaldehyde dehydrogenase (acetylating) (EC 1.2.1.10), encoded by k141_21_15. Rhea 23288, 23289; KEGG R00228; MetaNetX MNXR95210.
- Acetyl-CoA + Phosphate <=> Acetyl phosphate + Coenzyme A in the cytosol. Phosphotransacetylase (EC 2.3.1.8), encoded by k141_63_243 or k141_95_297. Rhea 19521, 19522; KEGG R00230; MetaNetX MNXR103319.
- Acetate + ATP <=> Acetyl phosphate + ADP in the cytosol. Acetate kinase (EC 2.7.2.1, 2.7.2.15), encoded by k141_11_159 or k141_95_296. Rhea 11352, 11353; KEGG R00315; MetaNetX MNXR95269.
- Acetate + Succinyl-CoA <=> Acetyl-CoA + Succinate in the cytosol. Succinyl-CoA:acetate CoA transferase (EC 2.8.3.18), encoded by k141_83_66. Rhea 35711, 35712; KEGG R10343; MetaNetX MNXR104636.
- Hydroxy ethyl Thiamin diphosphate + Lipoamide <=> S-Acetyldihydrolipoamide + Thiamine diphosphate in the cytosol. 2-alpha-Hydroxyethylthiamine diphosphate lipoamide, encoded by k141_71_193.
- Acetate + ATP + Coenzyme A => Acetyl-CoA + AMP + Diphosphate in the cytosol. Acetyl-CoA synthetase (EC 6.2.1.1), encoded by k141_95_246. Rhea 23176, 23177; KEGG R00235; MetaNetX MNXR95413.
- L-Lactaldehyde + Nicotinamide adenine dinucleotide <=> H+ + Methylglyoxal + Nicotinamide adenine dinucleotide - reduced in the cytosol. Alcohol dehydrogenase (L-lactaldehyde) (EC 1.1.1.21, 1.1.1.6, 1.1.1.78), encoded by k141_10_61. KEGG R02531, R10715; MetaNetX MNXR95715.
- Acetol cytosol + H+ + Nicotinamide adenine dinucleotide phosphate - reduced => (S)-Propane-1,2-diol + Nicotinamide adenine dinucleotide phosphate in the cytosol. Aldose reductase (acetol), encoded by k141_59_12 or k141_68_29. MetaNetX MNXR95789.
- D-Lactate + Nicotinamide adenine dinucleotide <=> H+ + Nicotinamide adenine dinucleotide - reduced + Pyruvate in the cytosol. D-lactate dehydrogenase (EC 1.1.1.28), encoded by k141_71_39. Rhea 16369, 16370; KEGG R00704; MetaNetX MNXR101037.
- Coenzyme A + Pyruvate => Acetyl-CoA + Formate in the cytosol. Pyruvate formate lyase (EC 2.3.1.54), encoded by k141_10_107 or k141_62_25 or k141_62_26 or (k141_10_106 and k141_10_107) or (k141_62_25 and k141_62_26). Rhea 11844, 11845; KEGG R00212; MetaNetX MNXR102514.
- Coenzyme A + Flavodoxin (oxidized) - obsolete + H+ + Pyruvate => Acetyl-CoA + CO2 + Flavodoxin (reduced) - obsolete in the cytosol. Pyruvate flavodoxin oxidoreductase (EC 1.2.7.-, 1.2.7.1), encoded by (k141_71_194 and k141_78_13) or (k141_78_13 and k141_9_270). KEGG R10866; MetaNetX MNXR102515.
- ATP [cytosol] + H2O [cytosol] + Sodium [cytosol] => ADP [cytosol] + H+ [cytosol] + Sodium [extracellular space] + Phosphate [cytosol]. Sodium transport out via ABC system (EC 3.6.3.15, 3.6.3.7), encoded by k141_9_225 or (k141_9_324 and k141_9_325). Rhea 14633, 14634; MetaNetX MNXR101802.
- H+ + Oxaloacetate => CO2 + Pyruvate in the cytosol. Oxaloacetate decarboxylase (EC 1.1.1.38, 1.1.1.40, 4.1.1.3), encoded by k141_12_3 or k141_63_243. Rhea 15641, 15642; KEGG R00217; MetaNetX MNXR102097.
- H+ [cytosol] + 2 Sodium [cytosol] + Oxaloacetate [cytosol] => CO2 [cytosol] + 2 Sodium [periplasm] + Pyruvate [cytosol]. Oxaloacetate decarboxylase sodium pump, encoded by k141_12_3 and k141_63_312. MetaNetX MNXR102098.
- Acetaldehyde + H+ + Nicotinamide adenine dinucleotide - reduced <=> Ethanol + Nicotinamide adenine dinucleotide in the cytosol. Alcohol dehydrogenase  reverse rxn  acetaldehyde   ethanol (EC 1.1.1.1, 1.1.1.71), encoded by k141_21_15. Rhea 25290, 25291; KEGG R00754; MetaNetX MNXR95725.
- Ethanol + Nicotinamide adenine dinucleotide <=> Acetaldehyde + H+ + Nicotinamide adenine dinucleotide - reduced in the cytosol. Alcohol dehydrogenase (ethanol) (EC 1.1.1.1, 1.1.1.71), encoded by k141_10_61 or k141_21_15. Rhea 25290, 25291; KEGG R00754; MetaNetX MNXR95725.

Genes: k141_95_246, k141_21_15, k141_11_159, k141_95_296, k141_71_193, k141_10_61, k141_59_12, k141_68_29, k141_71_39, k141_9_225, k141_9_324, k141_9_325, k141_12_3, k141_63_243, k141_63_312, k141_10_107, k141_62_25, k141_62_26, k141_10_106, k141_71_194, k141_78_13, k141_9_270, k141_95_297, k141_83_66

Subsystem: Pyruvate metabolism